Path2Models BMID000000142182: Propanoate metabolism
Organism: Mesorhizobium australicum (strain LMG 24608 / HAMBI 3006 / WSM2073)
18 reactions and 24 genes.
The model assigns no subsystems; reactions are grouped by the KEGG pathway of their KEGG reaction, so a group may be only a fragment of its pathway. Arrows are two-way because the pipeline did not curate directions.

- CoA + acetoacetyl-CoA(4-) <=> 2 acetyl-CoA(4-) in the intracellular. Acetyl-CoA:acetyl-CoA C-acetyltransferase (EC 2.3.1.16, 2.3.1.9), encoded by MESAU_RS06730 or MESAU_RS24275 or MESAU_RS29375. KEGG R00238.
- CoA + 3-oxopropanoate + NAD(+) <=> NADH(2-) + CO(2) + acetyl-CoA(4-) in the intracellular. 3-Oxopropanoate:NAD+ oxidoreductase (decarboxylating, CoA-acetylating) (EC 1.2.1.-, 1.2.1.18, 1.2.1.27), encoded by MESAU_RS06245. KEGG R00705.
- CO(2) + acetyl-CoA(4-) + NADPH <=> CoA + 3-oxopropanoate + NADP(+) in the intracellular. 3-Oxopropanoate:NADP+ oxidoreductase (decarboxylating, CoA-acetylating) (EC 1.2.1.-, 1.2.1.18), encoded by MESAU_RS06245. KEGG R00706.
- 3-oxopropanoate + L-alanine zwitterion <=> beta-alanine zwitterion + pyruvate in the intracellular. L-Alanine:3-oxopropanoate aminotransferase (EC 2.6.1.18), encoded by aptA or MESAU_RS00230 or pbfA. KEGG R00907.
- 3-oxopropanoate + L-glutamate <=> beta-alanine zwitterion + 2-oxoglutarate in the intracellular. beta-alanine:2-oxoglutarate aminotransferase (EC 2.6.1.19, 2.6.1.55), encoded by MESAU_RS00230 or pbfA or aptA. KEGG R00908.
- H(+) + malonyl-CoA(5-) + NADPH <=> CoA + 3-oxopropanoate + NADP(+) in the intracellular. 3-oxopropanoate:NADP+ oxidoreductase (CoA-malonylating) (EC 1.2.1.-, 1.2.1.18, 1.2.1.75), encoded by MESAU_RS06245. KEGG R00740.
- H(+) + malonyl-CoA(5-) + ADP + phosphate <=> acetyl-CoA(4-) + ATP + bicarbonate in the intracellular. Acetyl-CoA:carbon-dioxide ligase (ADP-forming) (EC 6.4.1.2), encoded by accD or MESAU_RS07685 or accB or accC. KEGG R00742.
- H(+) + (S)-methylmalonyl-CoA(5-) + ADP + phosphate <=> ATP + bicarbonate + propionyl-CoA(4-) in the intracellular. Propanoyl-CoA:carbon-dioxide ligase (ADP-forming) (EC 6.4.1.3), encoded by MESAU_RS18730 or MESAU_RS20510. KEGG R01859.
- CoA + NAD(+) + (S)-methylmalonate semialdehyde <=> NADH(2-) + CO(2) + propionyl-CoA(4-) in the intracellular. (S)-Methylmalonate semialdehyde:NAD+ oxidoreductase (CoA-propanoylating) (EC 1.2.1.27), encoded by MESAU_RS06245. KEGG R00935.
- H(+) + acetoacetate <=> CO(2) + acetone in the intracellular. Acetoacetate carboxy-lyase (acetone-forming) (EC 4.1.1.4), encoded by MESAU_RS07440. KEGG R01366.
- H(+) + NADH(2-) + (R)-methylmalonyl-CoA(5-) <=> CoA + NAD(+) + (S)-methylmalonate semialdehyde in the intracellular. 3-Oxopropanoate:NAD+ oxidoreductase (decarboxylating, CoA-acetylating) (EC 1.2.1.18), encoded by MESAU_RS06245. KEGG R03381.
- H(+) + AMP + propionyl-CoA(4-) <=> CoA + propanoyl-AMP(1-) in the intracellular. Propionyladenylate:CoA propionyltransferase (EC 6.2.1.1, 6.2.1.17), encoded by MESAU_RS01120 or acs or MESAU_RS15070. KEGG R00926.
- H(+) + ATP + propionate <=> diphosphate(3-) + propanoyl-AMP(1-) in the intracellular. ATP:propanoate adenylyltransferase (EC 2.8.3.1, 6.2.1.1, 6.2.1.17), encoded by MESAU_RS01120 or acs or MESAU_RS15070. KEGG R01354.
- H2O + acryloyl-CoA(4-) <=> 3-hydroxypropanoyl-CoA(4-) in the intracellular. 3-Hydroxypropionyl-CoA hydro-lyase (EC 4.2.1.116, 4.2.1.17), encoded by MESAU_RS29370 or MESAU_RS29540. KEGG R03045.
- ADP + phosphate + succinyl-CoA(5-) <=> CoA + succinate(2-) + ATP in the intracellular. Succinate:CoA ligase (ADP-forming) (EC 6.2.1.4, 6.2.1.5), encoded by sucC or sucD. KEGG R00405.
- H(+) + CoA + succinate(2-) + GTP <=> GDP(2-) + phosphate + succinyl-CoA(5-) in the intracellular. Succinate:CoA ligase (GDP-forming) (EC 6.2.1.4), encoded by sucC or sucD. KEGG R00432.
- succinyl-CoA(5-) <=> (R)-methylmalonyl-CoA(5-) in the intracellular. (R)-Methylmalonyl-CoA CoA-carbonylmutase (EC 5.4.99.2), encoded by MESAU_RS24240 or scpA. KEGG R00833.
- (R)-methylmalonyl-CoA(5-) <=> (S)-methylmalonyl-CoA(5-) in the intracellular. Methylmalonyl-CoA epimerase (EC 5.1.99.1), encoded by mce. KEGG R02765.